Path2Models BMID000000140450: Reactions with no subsystem (part 7 of 7)
Organism: Mycobacterium tuberculosis (strain KZN 1435 / MDR)
904 reactions and 637 genes.

788. MNXR19791_i, EC 3.2.1.74
   beta-D-glucose + a 1,4-β-D-glucan <=> a 1,4-β-D-glucan  (intracellular)
   Genes: MetaCyc_GH8E_196_MONOMER

789. MNXR63102_i, EC 3.2.1.21
   H2O + (R)-4-hydroxymandelonitrile beta-D-glucoside <=> beta-D-glucose + hydrogen cyanide + 4-hydroxybenzaldehyde  (intracellular)
   Genes: MetaCyc_GH8E_196_MONOMER

790. MNXR23025_i, EC 3.2.1.21
   H2O + cis-beta-D-glucosyl-2-hydroxycinnamate <=> beta-D-glucose + cis-2-coumarate  (intracellular)
   Genes: MetaCyc_GH8E_196_MONOMER

791. MNXR63103_i, EC 3.2.1.21
   H2O + linustatin <=> beta-D-glucose + linamarin  (intracellular)
   Genes: MetaCyc_GH8E_196_MONOMER

792. cellobiose glucohydrolase (MNXR10073_i), EC 3.2.1.108, 3.2.1.21, 3.2.1.74
   2 beta-D-glucose <=> beta-cellobiose + H2O  (intracellular)
   Genes: MetaCyc_GH8E_196_MONOMER

793. MNXR22021_i, EC 3.1.1.1
   H2O + salicyl-6-hydroxy-2-cyclohexene-on-oyl <=> H(+) + salicyl alcohol + 6-hydroxy-2-cyclohexen-one-carboxylate  (intracellular)
   Genes: MetaCyc_GH8E_1545_MONOMER or MetaCyc_GH8E_2012_MONOMER

794. MNXR22022_i, EC 3.1.1.1
   H2O + benzyl-6-hydroxy-2-cyclohexene-on-oyl <=> H(+) + benzyl alcohol + 6-hydroxy-2-cyclohexen-one-carboxylate  (intracellular)
   Genes: MetaCyc_GH8E_1545_MONOMER or MetaCyc_GH8E_2012_MONOMER

795. MNXR2316_i, EC 6.3.3.2
   (6R)-5,10-methenyltetrahydrofolate + ADP + phosphate <=> (6S)-5-formyltetrahydrofolate(2-) + ATP  (intracellular)

796. MNXR20621_i, EC 1.11.1.7
   2 H2O + 2 a phenoxyl radical of a phenolic donor <=> a phenolic donor + hydrogen peroxide  (intracellular)
   Genes: MetaCyc_GH8E_575_MONOMER or MetaCyc_GH8E_2957_MONOMER or MetaCyc_GH8E_3336_MONOMER or MetaCyc_GH8E_3644_MONOMER

797. MNXR21218_i, EC 1.11.2.-
   H2O + phenoxy radical VI <=> 2 H(+) + phenoxy radical VII + hydrogen peroxide  (intracellular)
   Genes: MetaCyc_GH8E_575_MONOMER or MetaCyc_GH8E_2957_MONOMER or MetaCyc_GH8E_3336_MONOMER or MetaCyc_GH8E_3644_MONOMER

798. MNXR21219_i, EC 1.11.2.-
   H2O + phenoxy radical VI <=> phenoxy radical VIII + hydrogen peroxide  (intracellular)
   Genes: MetaCyc_GH8E_575_MONOMER or MetaCyc_GH8E_2957_MONOMER or MetaCyc_GH8E_3336_MONOMER or MetaCyc_GH8E_3644_MONOMER

799. MNXR24139_i, EC 3.2.2.23
   an AP(apurinic or apyrimidinic) site created by glycosylic bond cleavage <=> a damaged DNA (purine or pyrimidine)  (intracellular)
   Genes: MetaCyc_GH8E_1088_MONOMER or MetaCyc_GH8E_3154_MONOMER

800. MNXR20567_i, EC 2.7.1.59
   H(+) + N-acetyl-D-glucosamine 6-phosphate + ADP <=> N-acetyl-beta-D-glucosamine + ATP  (intracellular)

801. MNXR62354_i, EC 2.4.1.227
   H(+) + N-acetylmuramoyl-L-alanyl-D-glutamyl-L-lysyl-D-alanine-diphosphoundecaprenyl-N-acetylglucosamine + UDP <=> N-acetylmuramoyl-L-alanyl-γ-D-glutamyl-L-lysyl- D-alanyl-diphosphoundecaprenol + UDP-N-acetyl-alpha-D-glucosamine(2-)  (intracellular)

802. MNXR37391_i, EC 2.7.8.13
   ditrans,octacis-undecaprenyl phosphate + UDP-N-acetylmuramoyl-L-alanyl-γ-D-glutamyl-L-lysyl-D-alanine <=> N-acetylmuramoyl-L-alanyl-γ-D-glutamyl-L-lysyl- D-alanyl-diphosphoundecaprenol + UMP(2-)  (intracellular)
   Genes: MetaCyc_GH8E_1892_MONOMER

803. MNXR36198_i, EC 2.7.8.13
   UDP-N-acetylmuramoyl-L-alanyl-gamma-D-glutamyl-L-lysyl-D-alanyl-D-alanine(3-) + ditrans,octacis-undecaprenyl phosphate <=> undecaprenyldiphosphonato-N-acetylmuramoyl-L-alanyl-D-gamma-glutamyl-L-lysyl-D-alanyl-D-alanine + UMP(2-)  (intracellular)
   Genes: MetaCyc_GH8E_1892_MONOMER

804. MNXR62269_i, EC 2.7.8.-
   UDP-N-acetylmuramoyl-L-alanyl-D-glutamyl-6-carboxy-L-lysyl-D-alanyl-D-alanine + trans,octacis-decaprenyl phosphate <=> N-acetylmuramoyl-pentapeptide-diphospho-decaprenol + UMP(2-)  (intracellular)
   Genes: MetaCyc_GH8E_1892_MONOMER

805. MNXR62270_i, EC 2.4.1.227
   H(+) + N-acetylglucosamine--N-acetylmuramyl-(pentapeptide) pyrophosphoryl-decaprenol + UDP <=> N-acetylmuramoyl-pentapeptide-diphospho-decaprenol + UDP-N-acetyl-alpha-D-glucosamine(2-)  (intracellular)
   Genes: MetaCyc_GH8E_1895_MONOMER

806. MNXR48354_i, EC 5.4.99.12
   a tRNA pseudouridine38-40 <=> a tRNA uridine38-40  (intracellular)
   Genes: MetaCyc_GH8E_1224_MONOMER or MetaCyc_GH8E_3626_MONOMER

807. MNXR19906_i, EC 3.4.21.88
   cleaved repressor LexA <=> repressor LexA  (intracellular)
   Genes: MetaCyc_GH8E_1299_MONOMER

808. RXN-14006
   S-methyl-5-thio-D-ribulose 1-phosphate(2-) <=> 1-methylthio-xylulose 5-phosphate: C6H11O7PS  (intracellular)

809. MNXR62102_i, EC 2.5.1.17
   ATP + cob(I)yrinate a,c-diamide <=> adenosylcob(III)yrinate a,c-diamide + triphosphate(4-)  (intracellular)
   Genes: MetaCyc_GH8E_1166_MONOMER or MetaCyc_GH8E_2760_MONOMER

810. MNXR24206_i, EC 2.7.7.-
   an insertion sequence element IS30 <=> an insertion sequence IS30 with integrated transposon  (intracellular)
   Genes: MetaCyc_GH8E_34_MONOMER or MetaCyc_GH8E_630_MONOMER or MetaCyc_GH8E_778_MONOMER or MetaCyc_GH8E_794_MONOMER or MetaCyc_GH8E_837_MONOMER or MetaCyc_GH8E_838_MONOMER or MetaCyc_GH8E_870_MONOMER or MetaCyc_GH8E_882_MONOMER or MetaCyc_GH8E_883_MONOMER or MetaCyc_GH8E_979_MONOMER or MetaCyc_GH8E_1030_MONOMER or MetaCyc_GH8E_1050_MONOMER or MetaCyc_GH8E_1068_MONOMER or MetaCyc_GH8E_1069_MONOMER or MetaCyc_GH8E_1070_MONOMER or MetaCyc_GH8E_1128_MONOMER or MetaCyc_GH8E_1201_MONOMER or MetaCyc_GH8E_1202_MONOMER or MetaCyc_GH8E_1204_MONOMER or MetaCyc_GH8E_1206_MONOMER or MetaCyc_GH8E_1226_MONOMER or MetaCyc_GH8E_1242_MONOMER or MetaCyc_GH8E_1243_MONOMER or MetaCyc_GH8E_1353_MONOMER or MetaCyc_GH8E_1514_MONOMER or MetaCyc_GH8E_1535_MONOMER or MetaCyc_GH8E_1536_MONOMER or MetaCyc_GH8E_1608_MONOMER or MetaCyc_GH8E_1681_MONOMER or MetaCyc_GH8E_1682_MONOMER or MetaCyc_GH8E_1762_MONOMER or MetaCyc_GH8E_1763_MONOMER or MetaCyc_GH8E_1873_MONOMER or MetaCyc_GH8E_1946_MONOMER or MetaCyc_GH8E_1947_MONOMER or MetaCyc_GH8E_1948_MONOMER or MetaCyc_GH8E_1949_MONOMER or MetaCyc_GH8E_1968_MONOMER or MetaCyc_GH8E_1969_MONOMER or MetaCyc_GH8E_1970_MONOMER or MetaCyc_GH8E_2041_MONOMER or MetaCyc_GH8E_2042_MONOMER or MetaCyc_GH8E_2047_MONOMER or MetaCyc_GH8E_2048_MONOMER or MetaCyc_GH8E_2266_MONOMER or MetaCyc_GH8E_2267_MONOMER or MetaCyc_GH8E_2308_MONOMER or MetaCyc_GH8E_2316_MONOMER or MetaCyc_GH8E_2317_MONOMER or MetaCyc_GH8E_2761_MONOMER or MetaCyc_GH8E_2879_MONOMER or MetaCyc_GH8E_2928_MONOMER or MetaCyc_GH8E_3042_MONOMER or MetaCyc_GH8E_3047_MONOMER or MetaCyc_GH8E_3048_MONOMER or MetaCyc_GH8E_3054_MONOMER or MetaCyc_GH8E_3055_MONOMER or MetaCyc_GH8E_3056_MONOMER or MetaCyc_GH8E_3175_MONOMER or MetaCyc_GH8E_3177_MONOMER or MetaCyc_GH8E_3253_MONOMER or MetaCyc_GH8E_3268_MONOMER or MetaCyc_GH8E_3269_MONOMER or MetaCyc_GH8E_3272_MONOMER or MetaCyc_GH8E_3347_MONOMER or MetaCyc_GH8E_3497_MONOMER or MetaCyc_GH8E_3498_MONOMER or MetaCyc_GH8E_3520_MONOMER or MetaCyc_GH8E_3521_MONOMER or MetaCyc_GH8E_3522_MONOMER or MetaCyc_GH8E_3558_MONOMER or MetaCyc_GH8E_3559_MONOMER or MetaCyc_GH8E_3599_MONOMER or MetaCyc_GH8E_3602_MONOMER or MetaCyc_GH8E_3800_MONOMER or MetaCyc_GH8E_3801_MONOMER or MetaCyc_GH8E_3802_MONOMER or MetaCyc_GH8E_3803_MONOMER or MetaCyc_GH8E_3804_MONOMER or MetaCyc_GH8E_3806_MONOMER or MetaCyc_GH8E_3948_MONOMER or MetaCyc_GH8E_3949_MONOMER or MetaCyc_GH8E_3979_MONOMER or MetaCyc_GH8E_4008_MONOMER or MetaCyc_GH8E_4027_MONOMER

811. D-glycero-beta-D-manno-heptose-7-phosphate aldose-ketose-isomerase (MNXR19002_i), EC 5.3.1.28
   sedoheptulose 7-phosphate(2-) <=> D-glycero-D-manno-heptose 7-phosphate  (intracellular)
   Genes: MetaCyc_GH8E_119_MONOMER

812. MNXR20037_i, EC 5.3.3.14
   a cis-Δ3-decenoyl-[acp] <=> a trans-Δ2-decenoyl-[acp]  (intracellular)

813. MNXR9339_i, EC 3.1.3.73
   H2O + adenosylcobalamin 5'-phosphate <=> adenosylcobalamin + phosphate  (intracellular)

814. ATP:protein phosphotransferase (MNXR59119_i), EC 2.7.1.13, 2.7.11.1, 2.7.11.10, 2.7.11.11, 2.7.11.12, 2.7.11.13, 2.7.11.17, 2.7.11.21, 2.7.11.22, 2.7.11.24, 2.7.11.25, 2.7.11.30, 2.7.11.8, 2.7.11.9, 2.7.12.1, 2.7.12.2
   ATP + protein polypeptide chain <=> a phosphoprotein + ADP  (intracellular)
   Genes: MetaCyc_GH8E_422_MONOMER

815. MNXR11325_i, EC 2.7.8.26
   H(+) + GMP(3-) + adenosylcobalamin 5'-phosphate <=> adenosylcobinamide-GDP + alpha-ribazole 5'-phosphate(2-)  (intracellular)
   Genes: MetaCyc_GH8E_1840_MONOMER

816. MNXR61838_i, EC 5.99.1.3
   ATP + double-stranded DNA <=> a negatively supercoiled DNA + ADP + phosphate  (intracellular)
   Genes: MetaCyc_GH8E_5_MONOMER or MetaCyc_GH8E_6_MONOMER

817. MNXR20040_i, EC 5.99.1.2
   a negatively supercoiled DNA <=> a relaxed DNA  (intracellular)
   Genes: MetaCyc_GH8E_3813_MONOMER

818. MNXR62606_i, EC 3.1.1.29
   H2O + Asn-tRNA(Asn) <=> 2 H(+) + L-asparagine zwitterion + tRNA(Asn)  (intracellular)
   Genes: MetaCyc_GH8E_3079_MONOMER

819. MNXR62348_i, EC 3.4.16.4
   a peptidoglycan dimer (meso-diaminopimelate containing) + 2 H2O <=> a peptidoglycan with D,D cross-links (meso-diaminopimelate containing) + 2 D-alanine zwitterion + Undecaprenyl diphosphate  (intracellular)
   Genes: MetaCyc_GH8E_1102_MONOMER

820. MNXR62356_i, EC 3.4.16.-
   H(+) + a peptidoglycan tetramer with L,D cross-links (L-lys-D-Asn-L-Lys) + 4 D-alanine zwitterion + Undecaprenyl diphosphate <=> 2 a peptidoglycan dimer (tetrapeptide) + 3 H2O  (intracellular)

821. UDP-N-acetylmuramoyl-L-alanyl-D-glutamyl-6-carboxy-L-lysyl-D-alanyl-D-alanine carboxypeptidase (MNXR60968_i), EC 3.4.17.8
   D-alanine zwitterion + UDP-N-acetylmuramoyl-L-alanyl-D-glutamyl-meso-2,6-diaminoheptanedioate-D-alanine(4-) <=> UDP-N-acetylmuramoyl-L-alanyl-D-glutamyl-6-carboxy-L-lysyl-D-alanyl-D-alanine + H2O  (intracellular)
   Genes: MetaCyc_GH8E_1102_MONOMER

822. MNXR62278_i, EC 3.4.16.4
   H(+) + a peptidoglycan with D,D cross-link (S. aureus) + 4 D-alanine zwitterion + Undecaprenyl diphosphate <=> 2 a peptidoglycan dimer (S. aureus) + 3 H2O  (intracellular)
   Genes: MetaCyc_GH8E_1102_MONOMER

823. MNXR62358_i, EC 3.4.16.4
   H(+) + a peptidoglycan with D,D cross-link (E. faecium) + 4 D-alanine zwitterion + Undecaprenyl diphosphate <=> 2 a peptidoglycan dimer (E. faeciums) + 3 H2O  (intracellular)
   Genes: MetaCyc_GH8E_1102_MONOMER

824. MNXR19851_i, EC 3.4.16.4
   D-alanine zwitterion + a N-acetylglucosamine--N-acetylmuramyl-(tetrapeptide) pyrophosphoryl-undecaprenol <=> a lipid II + H2O  (intracellular)
   Genes: MetaCyc_GH8E_1102_MONOMER

825. MNXR35070_i, EC 3.4.17.14
   D-alanine zwitterion + UDP-N-acetylmuramoyl-L-alanyl-γ-D-glutamyl-L-lysyl-D-alanine <=> UDP-N-acetylmuramoyl-L-alanyl-gamma-D-glutamyl-L-lysyl-D-alanyl-D-alanine(3-) + H2O  (intracellular)
   Genes: MetaCyc_GH8E_1102_MONOMER

826. MNXR26369_i, EC 6.3.2.10
   H(+) + UDP-N-acetylmuramoyl-L-alanyl-gamma-D-glutamyl-L-lysyl-D-alanyl-D-alanine(3-) + ADP + phosphate <=> ATP + D-alanyl-D-alanine + UDP-N-acetylmuramoyl-L-alanyl-D-gamma-glutamyl-L-lysine(3-)  (intracellular)
   Genes: MetaCyc_GH8E_1891_MONOMER

827. MNXR21182_i
   4 H2O + 2 a peptidoglycan dimer (mycobacteria) <=> H(+) + a peptidoglycan with D,D cross-links (mycobacteria) + 4 D-alanine zwitterion + ω, mono-trans,octa-cis-decaprenyl diphosphate  (intracellular)
   Genes: MetaCyc_GH8E_3853_MONOMER

828. MNXR21372_i, EC 2.4.1.-
   H(+) + ω, mono-trans,octa-cis-decaprenyl diphosphate + a peptidoglycan dimer (mycobacteria) <=> 2 N-acetylglucosamine--N-acetylmuramyl-(pentapeptide) pyrophosphoryl-decaprenol  (intracellular)
   Genes: MetaCyc_GH8E_3853_MONOMER

829. MNXR21181_i
   4 H2O + 2 a peptidoglycan dimer (mycobacteria) <=> H(+) + a peptidoglycan with L,D cross-links (mycobacteria) + 4 D-alanine zwitterion + ω, mono-trans,octa-cis-decaprenyl diphosphate  (intracellular)
   Genes: MetaCyc_GH8E_122_MONOMER

830. MNXR61525_i, EC 2.4.1.129
   undecaprenyldiphosphonato-N-acetyl-(N-acetylglucosaminyl)muramoyl-L-alanyl-gamma-D-glutamyl-L-lysyl-D-alanyl-D-alanine + peptidoglycan <=> peptidoglycan + Undecaprenyl diphosphate  (intracellular)

831. MNXR63920_i, EC 2.4.1.129
   H(+) + a peptidoglycan dimer (meso-diaminopimelate containing) + Undecaprenyl diphosphate <=> 2 N-acetylmuramoyl-L-alanyl-D-glutamyl-meso-2,6-diaminopimelyl-D-alanyl-D-alanine-diphosphoundecaprenyl-N-acetylglucosamine  (intracellular)
   Genes: MetaCyc_GH8E_1885_MONOMER

832. MNXR61873_i, EC 3.1.1.29
   H2O + N-substituted aminoacyl-tRNA <=> an N-substituted amino acid + polynucleotide  (intracellular)
   Genes: MetaCyc_GH8E_3079_MONOMER

833. MNXR24441_i, EC 1.-.-.-
   H(+) + a 3-oxo-C87-trans-keto-mycolate-[pks13-c-ppb] <=> a C87-trans-keto-mycolate-[pks13-c-ppb]  (intracellular)

834. MNXR24440_i, EC 1.-.-.-
   H(+) + a 3-oxo-C86-cis-keto-mycolate-[pks13-c-ppb] <=> a C86-cis-keto-mycolate-[pks13-c-ppb]  (intracellular)

835. MNXR24439_i, EC 1.-.-.-
   H(+) + a 3-oxo-C86-trans-methoxy-mycolate-[pks13-c-ppb] <=> a C86-trans-methoxy-mycolate-[pks13-c-ppb]  (intracellular)

836. MNXR24438_i, EC 1.-.-.-
   H(+) + a 3-oxo-C85-cis-methoxy-mycolate-[pks13-c-ppb] <=> a C85-cis-methoxy-mycolate-[pks13-c-ppb]  (intracellular)

837. MNXR24437_i, EC 1.-.-.-
   H(+) + a 3-oxo-C78-α-mycolate-[pks13-c-ppb] <=> a C78-α-mycolate-[pks13-c-ppb]  (intracellular)

838. MNXR61716_i, EC 3.2.1.6
   beta-D-Glucan <=> a β-D-glucan with a C3-substituted glucose  (intracellular)
   Genes: MetaCyc_GH8E_329_MONOMER

839. RXN-13908
   10-formyltetrahydrofolate-4a-carbinolamine: C20H21N7O8 <=> q-10-formyldihydrofolate: C20H19N7O7 + H2O  (intracellular)
   Genes: MetaCyc_GH8E_887_MONOMER or MetaCyc_GH8E_2918_MONOMER or MetaCyc_GH8E_3112_MONOMER or MetaCyc_GH8E_3496_MONOMER

840. MNXR63918_i, EC 3.1.2.-
   H2O + 3-trans,5-cis-tetradecadienoyl-CoA <=> H(+) + CoA + 3-trans,5-cis-tetradecadienoate  (intracellular)
   Genes: MetaCyc_GH8E_1417_MONOMER or MetaCyc_GH8E_2460_MONOMER

841. MNXR63919_i
   3-trans,5-cis-tetradecadienoyl-CoA <=> 2-trans,5-cis-tetradecadienoyl-CoA  (intracellular)

842. MNXR24269_i
   H2O + 2-trans,5-cis-tetradecadienoyl-CoA <=> 3-hydroxy-5-cis-tetradecenoyl-CoA  (intracellular)
   Genes: MetaCyc_GH8E_232_MONOMER or MetaCyc_GH8E_470_MONOMER or MetaCyc_GH8E_660_MONOMER or MetaCyc_GH8E_708_MONOMER or MetaCyc_GH8E_710_MONOMER or MetaCyc_GH8E_962_MONOMER or MetaCyc_GH8E_1184_MONOMER or MetaCyc_GH8E_1340_MONOMER or MetaCyc_GH8E_1543_MONOMER or MetaCyc_GH8E_2132_MONOMER or MetaCyc_GH8E_2595_MONOMER or MetaCyc_GH8E_2937_MONOMER or MetaCyc_GH8E_2938_MONOMER or MetaCyc_GH8E_2942_MONOMER or MetaCyc_GH8E_2943_MONOMER or MetaCyc_GH8E_3015_MONOMER or MetaCyc_GH8E_3125_MONOMER or MetaCyc_GH8E_3196_MONOMER or MetaCyc_GH8E_3546_MONOMER or MetaCyc_GH8E_3683_MONOMER or MetaCyc_GH8E_3717_MONOMER or MetaCyc_GH8E_3955_MONOMER

843. MNXR20666_i, EC 3.1.3.48
   H2O + a protein-L-tyrosine phosphate <=> a [protein]-L-tyrosine + phosphate  (intracellular)
   Genes: MetaCyc_GH8E_161_MONOMER or MetaCyc_GH8E_1812_MONOMER

844. MNXR63182_i, EC 3.1.2.4
   H2O + 3-hydroxy-isobutyryl-CoA <=> H(+) + CoA + 3-hydroxy-2-isobutyrate  (intracellular)
   Genes: MetaCyc_GH8E_3014_MONOMER

845. RXN-14029
   a purine 2'-deoxyribonucleoside: + phosphate <=> purine nucleobase + 2-deoxy-alpha-D-ribose 1-phosphate(2-)  (intracellular)
   Genes: MetaCyc_GH8E_3476_MONOMER

846. MNXR37677_i, EC 2.4.2.1
   purine ribonucleoside + arsenate(2-) <=> ribose-1-arsenate + purine nucleobase  (intracellular)
   Genes: MetaCyc_GH8E_3476_MONOMER

847. MNXR37237_i, EC 2.4.2.1
   purine ribonucleoside + phosphate <=> alpha-D-ribose 1-phosphate(2-) + purine nucleobase  (intracellular)
   Genes: MetaCyc_GH8E_3476_MONOMER

848. MNXR49662_i, EC 3.2.1.4
   cellodextrin <=> cellulose + H2O  (intracellular)
   Genes: MetaCyc_GH8E_65_MONOMER or MetaCyc_GH8E_2992_MONOMER or MetaCyc_GH8E_2993_MONOMER

849. MNXR24562_i
   a cis,cis-delta3,15-C34:2-[acp] <=> a trans-delta2-cis-delta15-C34:2-[acp]  (intracellular)

850. cutin hydrolase (MNXR19627_i), EC 3.1.1.74
   H2O + cutins <=> a cutin monomer  (intracellular)
   Genes: MetaCyc_GH8E_1744_MONOMER or MetaCyc_GH8E_2081_MONOMER or MetaCyc_GH8E_2315_MONOMER or MetaCyc_GH8E_3622_MONOMER or MetaCyc_GH8E_3623_MONOMER or MetaCyc_GH8E_3899_MONOMER or MetaCyc_GH8E_3900_MONOMER

851. MNXR24489_i
   a cis-docos-3-enoyl-[acp] <=> a trans-docos-2-enoyl-[acp]  (intracellular)

852. MNXR63873_i, EC 2.7.7.-
   single-stranded DNA <=> a short RNA Segment  (intracellular)
   Genes: MetaCyc_GH8E_1693_MONOMER

853. MNXR56429_i, EC 3.1.3.3
   H(+) + serine zwitterion + phosphate <=> H(+) + O-phosphonatooxyserine(2-) + H2O  (intracellular)
   Genes: MetaCyc_GH8E_526_MONOMER or MetaCyc_GH8E_959_MONOMER

854. MNXR38070_i, EC 3.1.6.2
   H2O + 3-β-hydroxyandrost-5-en-17-one 3-sulfate <=> 3 H(+) + dehydroepiandrosterone + sulfate  (intracellular)
   Genes: MetaCyc_GH8E_696_MONOMER or MetaCyc_GH8E_747_MONOMER or MetaCyc_GH8E_3468_MONOMER

855. aryl-sulfate sulfohydrolase (MNXR59230_i), EC 3.1.6.1
   H(+) + phenol + sulfate <=> aryl sulfate + H2O  (intracellular)
   Genes: MetaCyc_GH8E_311_MONOMER or MetaCyc_GH8E_696_MONOMER or MetaCyc_GH8E_747_MONOMER or MetaCyc_GH8E_3468_MONOMER

856. MNXR63995_i
   actinorhodin intermediate <=> 2 Dihydrokalafungin  (intracellular)

857. MNXR63993_i, EC 2.3.1.-
   octaketide <=> a (1'-hydroxy-3',5'-dioxo-2'-(3''-oxobutanoyl)cyclohexyl)-3,5-dioxohexanethioate-[PKS-acp]  (intracellular)

858. MNXR24324_i, EC 3.1.13.1
   AMP + RNase II substrate with no poly-A tail <=> RNase II poly-A substrate mRNA  (intracellular)
   Genes: MetaCyc_GH8E_1625_MONOMER

859. MNXR21943_i
   H2O + (9Z,12Z)-15,16-epoxyoctadeca-9,12-dienoate <=> (9Z,12Z)-15,16-dihydroxyoctadeca-9,12-dienoate  (intracellular)
   Genes: MetaCyc_GH8E_141_MONOMER or MetaCyc_GH8E_2129_MONOMER or MetaCyc_GH8E_2956_MONOMER or MetaCyc_GH8E_3335_MONOMER or MetaCyc_GH8E_3781_MONOMER or MetaCyc_GH8E_3840_MONOMER

860. MNXR21944_i
   (12Z,15Z)-9,10-epoxyoctadeca-12,15-dienoate + H2O <=> (12Z,15Z)-9,10-dihydroxyoctadeca-12,15-dienoate  (intracellular)
   Genes: MetaCyc_GH8E_141_MONOMER or MetaCyc_GH8E_2129_MONOMER or MetaCyc_GH8E_2956_MONOMER or MetaCyc_GH8E_3335_MONOMER or MetaCyc_GH8E_3781_MONOMER or MetaCyc_GH8E_3840_MONOMER

861. MNXR21945_i
   H2O + (9Z,15Z)-12,13-epoxy-octadeca-9,15-dienoate <=> (9Z,15Z)-12,13-dihydroxyoctadeca-9,15-dienoate  (intracellular)
   Genes: MetaCyc_GH8E_141_MONOMER or MetaCyc_GH8E_2129_MONOMER or MetaCyc_GH8E_2956_MONOMER or MetaCyc_GH8E_3335_MONOMER or MetaCyc_GH8E_3781_MONOMER or MetaCyc_GH8E_3840_MONOMER

862. (2S)-2-Methylacyl-CoA 2-epimerase (MNXR48726_i), EC 5.1.99.4
   (2R)-2-methylacyl-CoA <=> (2S)-2-methylacyl-CoA  (intracellular)
   Genes: MetaCyc_GH8E_2936_MONOMER

863. MNXR63871_i
   ADP + single-stranded DNA + phosphate <=> a supercoiled duplex DNA + ATP  (intracellular)
   Genes: MetaCyc_GH8E_61_MONOMER or MetaCyc_GH8E_1036_MONOMER or MetaCyc_GH8E_1954_MONOMER or MetaCyc_GH8E_1963_MONOMER or MetaCyc_GH8E_2033_MONOMER or MetaCyc_GH8E_3148_MONOMER or MetaCyc_GH8E_3359_MONOMER or MetaCyc_GH8E_3363_MONOMER or MetaCyc_GH8E_3364_MONOMER or MetaCyc_GH8E_3373_MONOMER or MetaCyc_GH8E_3816_MONOMER

864. MNXR9565_i, EC 1.14.11.34
   H(+) + H2O + guanidine + (S)-1-pyrroline-5-carboxylate <=> H(+) + N(omega)-hydroxyarginine  (intracellular)

865. MNXR62226_i, EC 4.1.2.25
   glycolaldehyde + 2-amino-6-(hydroxymethyl)-7,8-dihydropteridin-4-ol <=> 7,8-dihydromonapterin  (intracellular)
   Genes: MetaCyc_GH8E_3773_MONOMER

866. MNXR24146_i
   DNA with G-A mismatch <=> DNA with removed adenine mismatch leaving an AP site  (intracellular)
   Genes: MetaCyc_GH8E_3756_MONOMER

867. MNXR61823_i, EC 3.7.1.8
   H(+) + benzoate + 2-Hydroxy-2,4-pentadienoate <=> 2,6-dioxo-6-phenylhexa-3-enoate + H2O  (intracellular)
   Genes: MetaCyc_GH8E_3736_MONOMER

868. MNXR62925_i
   2,6-dioxo-6-phenylhexa-3-enoate <=> 2,6-Dioxo-6-phenylhexa-3-enoate  (intracellular)

869. MNXR5372_i, EC 2.7.1.17
   H(+) + D-xylulose 5-phosphate(2-) + ADP <=> ATP + D-xylulose  (intracellular)
   Genes: MetaCyc_GH8E_766_MONOMER

870. MNXR32942_i, EC 5.3.1.5
   aldehydo-D-xylose <=> D-xylulose  (intracellular)

871. MNXR20792_i
   (S)-4,5-dihydroxypentane-2,3-dione <=> (2S,4S)-2-methyl-2,4-dihydroxydihydrofuran-3-one  (intracellular)

872. MNXR20794_i
   H2O + (2S,4S)-2-methyl-2,4-dihydroxydihydrofuran-3-one <=> (2S,4S)-2-methyl-2,3,3,4-tetrahydroxytetrahydrofuran  (intracellular)

873. MNXR63002_i
   2-Hydroxy-2,4-pentadienoate <=> (3Z)-2-oxopent-3-enoate  (intracellular)

874. MNXR7372_i, EC 1.11.1.14
   2 H2O + 3,4-dimethoxybenzaldehyde <=> hydrogen peroxide + (3,4-dimethoxyphenyl)methanol  (intracellular)
   Genes: MetaCyc_GH8E_2168_MONOMER

875. MNXR62124_i
   (S)-4,5-dihydroxypentane-2,3-dione <=> (2R,4S)-2-methyl-2,4-dihydroxydihydrofuran-3-one  (intracellular)

876. MNXR62125_i
   H2O + (2R,4S)-2-methyl-2,4-dihydroxydihydrofuran-3-one <=> (2R,4S)-2-methyltetrahydrofuran-2,3,3,4-tetrol  (intracellular)

877. MNXR62032_i, EC 5.1.99.1
   (S)-methylmalonyl-CoA <=> (R)-methylmalonyl-CoA  (intracellular)

878. MNXR61702_i, EC 3.2.1.24
   A + alpha-D-mannose <=> H2O + alpha-D-mannoside  (intracellular)
   Genes: MetaCyc_GH8E_681_MONOMER

879. 2-O-(6-phospho-alpha-D-mannosyl)-D-glycerate 6-phosphomannohydrolase (MNXR3428_i), EC 3.2.1.170
   H2O + 2-O-(6-phospho-alpha-D-mannosyl)-D-glycerate <=> D-glycerate + D-mannopyranose 6-phosphate(2-)  (intracellular)
   Genes: MetaCyc_GH8E_681_MONOMER

880. MNXR49336_i, EC 5.2.1.8
   peptidylproline (ω = 180) <=> peptidylproline (ω = 0)  (intracellular)
   Genes: MetaCyc_GH8E_1442_MONOMER

881. MNXR61689_i, EC 3.2.1.14
   H2O + chitin <=> chitodextrin  (intracellular)
   Genes: MetaCyc_GH8E_2077_MONOMER

882. MNXR62644_i, EC 3.2.1.14
   H2O + chitodextrin <=> beta-D-GlcpNAc-(1->4)-beta-D-GlcpNAc-(1->4)-beta-D-GlcpNAc  (intracellular)
   Genes: MetaCyc_GH8E_2077_MONOMER

883. MNXR62643_i, EC 3.2.1.14
   H2O + chitodextrin <=> N,N'-diacetylchitobiose  (intracellular)
   Genes: MetaCyc_GH8E_2077_MONOMER

884. MNXR37580_i, EC 3.2.1.-
   H2O + chitin <=> N,N'-diacetylchitobiose  (intracellular)
   Genes: MetaCyc_GH8E_2077_MONOMER

885. MNXR20373_i, EC 2.7.1.6
   H(+) + alpha-D-galactose 1-phosphate(2-) + ADP <=> ATP + alpha-D-galactose  (intracellular)
   Genes: MetaCyc_GH8E_648_MONOMER

886. MNXR21669_i, EC 4.2.1.-
   H2O + 5-chloro-4-hydroxy-2-oxopentanoate <=> 5-chloro-5-deoxy-D-ribonate  (intracellular)
   Genes: MetaCyc_GH8E_199_MONOMER

887. MNXR21666_i
   H(+) + 5-chloro-5-deoxy-D-ribonate <=> 5-chloro-5-deoxy-D-ribono-γ-lactone + H2O  (intracellular)

888. MNXR19655_i, EC 3.1.22.4
   DNA combined with exogenous DNA to form a recombinational junction <=> resolution of recombinational junction formation of two intact strands  (intracellular)
   Genes: MetaCyc_GH8E_1429_MONOMER

889. MNXR24216_i, EC 3.2.2.20
   3-methyladenine + a DNA containing a purinic site <=> a DNA with alkylated adenine + H2O  (intracellular)
   Genes: MetaCyc_GH8E_2867_MONOMER

890. BIOMASS_REACTION
   glycine + L-tyrosine zwitterion + L-aspartate(1-) + L-lysinium(1+) + L-threonine zwitterion + L-isoleucine zwitterion + L-leucine zwitterion + L-valine zwitterion + L-argininium(1+) + L-asparagine zwitterion + glutamate(1-) + L-glutamine zwitterion + L-proline + L-histidine zwitterion + L-alanine zwitterion + L-serine + L-cysteine zwitterion + L-methionine zwitterion + L-phenylalanine + L-tryptophan zwitterion + AMP + GMP(3-) + CMP + UMP(2-) + dAMP + dGMP(2-) + dCMP(2-) + dTMP + glycogen + ATP => ADP + phosphate + biomass  (biomass)

891. MNXR63593_i, EC 1.11.1.7
   hydrogen peroxide + 2 Betanidin <=> betanidin quinone + 2 H2O + Betanidin  (intracellular)
   Genes: MetaCyc_GH8E_575_MONOMER or MetaCyc_GH8E_2957_MONOMER or MetaCyc_GH8E_3336_MONOMER or MetaCyc_GH8E_3644_MONOMER

892. MNXR15570_i, EC 5.3.3.-
   2-oxohept-3-enedioate <=> 2-oxohept-3-enedioate  (intracellular)
   Genes: MetaCyc_GH8E_1013_MONOMER or MetaCyc_GH8E_3158_MONOMER

893. MNXR24432_i, EC 3.1.3.12
   alpha,alpha'-trehalose 6-mycolate + phosphate <=> 6-O-mycolyl-trehalose-6-phosphate + H2O  (intracellular)
   Genes: MetaCyc_GH8E_2056_MONOMER or MetaCyc_GH8E_3545_MONOMER

894. MNXR24448_i, EC 2.3.1.-
   arabinogalactan-trans-keto-mycolate + alpha,alpha-trehalose <=> a mycobacterial arabinogalactan + trehalose-trans-keto-mono-mycolate  (intracellular)
   Genes: MetaCyc_GH8E_3985_MONOMER

895. MNXR24447_i, EC 2.3.1.-
   arabinogalactan-cis-keto-mycolate + alpha,alpha-trehalose <=> a mycobacterial arabinogalactan + trehalose-cis-keto-mono-mycolate  (intracellular)
   Genes: MetaCyc_GH8E_3985_MONOMER

896. MNXR24446_i, EC 2.3.1.-
   arabinogalactan-trans-methoxy-mycolate + alpha,alpha-trehalose <=> a mycobacterial arabinogalactan + trehalose-trans-methoxy-mono-mycolate  (intracellular)
   Genes: MetaCyc_GH8E_3985_MONOMER

897. MNXR24445_i, EC 2.3.1.-
   arabinogalactan-cis-methoxy-mycolate + alpha,alpha-trehalose <=> a mycobacterial arabinogalactan + trehalose-cis-methoxy-mono-mycolate  (intracellular)
   Genes: MetaCyc_GH8E_3985_MONOMER

898. MNXR24444_i, EC 2.3.1.-
   alpha,alpha'-trehalose 6-mycolate + a mycobacterial arabinogalactan <=> mycolyl-arabinogalactan-peptidoglycan complex + alpha,alpha-trehalose  (intracellular)
   Genes: MetaCyc_GH8E_3985_MONOMER

899. MNXR24423_i, EC 2.3.1.-
   alpha,alpha-trehalose + trehalose-trans-keto-di-mycolate <=> 2 trehalose-trans-keto-mono-mycolate  (intracellular)
   Genes: MetaCyc_GH8E_3985_MONOMER

900. MNXR24422_i, EC 2.3.1.-
   alpha,alpha-trehalose + trehalose-cis-keto-di-mycolate <=> 2 trehalose-cis-keto-mono-mycolate  (intracellular)
   Genes: MetaCyc_GH8E_3985_MONOMER

901. MNXR24421_i, EC 2.3.1.-
   alpha,alpha-trehalose + trehalose-trans-methoxy-di-mycolate <=> 2 trehalose-trans-methoxy-mono-mycolate  (intracellular)
   Genes: MetaCyc_GH8E_3985_MONOMER

902. MNXR24420_i, EC 2.3.1.-
   alpha,alpha-trehalose + trehalose-cis-methoxy-di-mycolate <=> 2 trehalose-cis-methoxy-mono-mycolate  (intracellular)
   Genes: MetaCyc_GH8E_3985_MONOMER

903. alpha,alpha'-trehalose-6-mycolate:alpha,alpha'-trehalose-6-mycolate 6'-mycolyltransferase (MNXR17205_i), EC 2.3.1.122
   alpha,alpha-trehalose + alpha,alpha'-trehalose 6,6'-bismycolate <=> 2 alpha,alpha'-trehalose 6-mycolate  (intracellular)
   Genes: MetaCyc_GH8E_3985_MONOMER

904. MNXR19827_i, EC 3.4.11.-, 3.4.11.2, 3.4.21.-
   polypeptide <=> 2 polypeptide  (intracellular)
   Genes: MetaCyc_GH8E_132_MONOMER or MetaCyc_GH8E_3113_MONOMER or MetaCyc_GH8E_3841_MONOMER